Organism: Escherichia coli (strain SE11)
Category: Metabolite Pathway / Metabolic
Propagated by homology from SMP0001810

Summary:
Phospholipids are membrane components in E. coli. The major phospholipids of E. coli are phosphatidylethanolamine, phosphatidylglycerol, and cardiolipin. All phospholipids contain sn-glycerol-3-phosphate esterified with fatty acids at the sn-1 and sn-2 positions. The reaction starts from a glycerone phosphate (dihydroxyacetone phosphate) produced in glycolysis. The glycerone phosphate is transformed into an sn-glycerol 3-phosphate (glycerol 3 phosphate) by NADPH-driven glycerol-3-phosphate dehydrogenase. sn-Glycerol 3-phosphate is transformed to a 1-acyl-sn-glycerol 3-phosphate (lysophosphatidic acid). This can be achieved by an sn-glycerol-3-phosphate acyltransferase that interacts either with a long-chain acyl-CoA or with an acyl-[acp]. The 1-acyl-sn-glycerol 3-phosphate is transformed into a 1,2-diacyl-sn-glycerol 3-phosphate (phosphatidic acid) through a 1-acylglycerol-3-phosphate O-acyltransferase. This compound is then converted into a CPD-diacylglycerol through a CTP phosphatidate cytididyltransferase. CPD-diacylglycerol can be transformed either into an L-1-phosphatidylserine or an L-1-phosphatidylglycerol-phosphate through a phosphatidylserine synthase or a phosphatidylglycerophosphate synthase, respectively. The L-1-phosphatidylserine transforms into L-1-phosphatidylethanolamine through a phosphatidylserine decarboxylase. On the other hand, L-1-phosphatidylglycerol-phosphate gets transformed into an L-1-phosphatidyl-glycerol through a phosphatidylglycerophosphatase. These 2 products combine to produce a cardiolipin and an ethanolamine. The L-1 phosphatidyl-glycerol can also interact with cardiolipin synthase resulting in a glycerol and a cardiolipin.

Reactions among these elements:
1. acyl-[acp]  + Glycerol 3-phosphate => a holo-[acyl-carrier protein] + LysoPA(14:0/0:0); catalysed by glycerol-3-phosphate acyltransferase
2. LysoPA(14:0/0:0) + Pentadecanoyl-CoA => Coenzyme A + PA(14:0/15:0); catalysed by 1-Acyl-sn-glycerol-3-phosphate acyltransferase
3. PA(14:0/15:0) + Hydrogen Ion + Cytidine triphosphate => Pyrophosphate + CDP-DG(14:0/15:0); catalysed by Phosphatidate cytidylyltransferase
4. CDP-DG(14:0/15:0) + Glycerol 3-phosphate => PGP(14:0/15:0) + Hydrogen Ion + Cytidine monophosphate; catalysed by CDP-diacylglycerol--glycerol-3-phosphate 3-phosphatidyltransferase
5. PG(14:0/15:0) + PE(14:0/15:0) => Ethanolamine + CL(14:0/15:0/14:0/15:0); catalysed by cardiolipin synthase c
6. Tetradecanoyl-CoA  + Glycerol 3-phosphate => Coenzyme A + LysoPA(14:0/0:0); catalysed by Glycerol-3-phosphate acyltransferase, glycerol-3-phosphate acyltransferase

Metabolites:
ABC Transporter; acyl-[acp] ; a holo-[acyl-carrier protein]; CDP-DG(14:0/15:0); CL(14:0/15:0/14:0/15:0); Cytidine monophosphate; Cytidine triphosphate; Dihydroxyacetone phosphate; diphosphate; Ethanolamine; Glycerol; Glycerol 3-phosphate; L-Serine; LysoPA(14:0/0:0); NADP; NADPH; PA(14:0/15:0); PE(14:0/15:0); Pentadecanoyl-CoA; PG(14:0/15:0); PGP(14:0/15:0); PS(14:0/15:0); Tetradecanoyl-CoA

Pathway: Phospholipid Biosynthesis CL(14:0/15:0/14:0/15:0) (SMP0575872)